One subsystem of Results_151012_ethanol_0.25_iMM904_NADcorrected_1127_FTHFLm (tlawrence3/Tasmanian-Devil), a genome-scale metabolic model of Saccharomyces cerevisiae S288C: 6 reactions and 1 gene.
The model file names no subsystems; reactions are grouped by the subsystem or pathway that their identifiers have in BiGG, VMH, KEGG or MetaCyc, so a group may be only a fragment of its pathway.

reaction | equation | compartment | EC | gene rule | PMID
Cholestenol delta isomerase  lumped reaction | S Adenosyl L methionine + O2 + zymosterol => S Adenosyl L homocysteine + Ergosta 5 7 22 24 28 tetraen 3beta ol + 2 H2O + H | cytosol | 5.3.3.5 | - | -
Episterol ester hydrolase  yeast specific  extracellular | 0.01 episterol ester yeast specific + H2O => 0.01 episterol + H + 0.02 Hexadecanoate n C160 + 0.655 Hexadecenoate n C161 + 0.01 hexacosanoate n C260 + 0.03 octadecanoate n C180 + 0.27 octadecenoate n C181 + 0.015 tetradecanoate n C140 | extracellular space | - | YEH2 | -
Ergosterol ester hydrolase  yeast specific  extracellular | 0.01 ergosterol ester yeast specific + H2O => 0.01 Ergosterol + H + 0.02 Hexadecanoate n C160 + 0.655 Hexadecenoate n C161 + 0.01 hexacosanoate n C260 + 0.03 octadecanoate n C180 + 0.27 octadecenoate n C181 + 0.015 tetradecanoate n C140 | extracellular space | - | YEH2 | -
Fecosterol ester hydrolase  yeast specific  extracellular | 0.01 fecosterol ester yeast specific + H2O => 0.01 fecosterol + H + 0.02 Hexadecanoate n C160 + 0.655 Hexadecenoate n C161 + 0.01 hexacosanoate n C260 + 0.03 octadecanoate n C180 + 0.27 octadecenoate n C181 + 0.015 tetradecanoate n C140 | extracellular space | - | YEH2 | -
Lanosterol ester hydrolase  yeast specific  extracellular | H2O + 0.01 lanosterol ester yeast specific => H + 0.02 Hexadecanoate n C160 + 0.655 Hexadecenoate n C161 + 0.01 hexacosanoate n C260 + 0.01 Lanosterol + 0.03 octadecanoate n C180 + 0.27 octadecenoate n C181 + 0.015 tetradecanoate n C140 | extracellular space | - | YEH2 | -
Zymosterol ester hydrolase  yeast specific  extracellular | H2O + 0.01 zymosterol ester yeast specific => H + 0.02 Hexadecanoate n C160 + 0.655 Hexadecenoate n C161 + 0.01 hexacosanoate n C260 + 0.03 octadecanoate n C180 + 0.27 octadecenoate n C181 + 0.015 tetradecanoate n C140 + 0.01 zymosterol | extracellular space | - | YEH2 | -

Subsystem: Sterol Metabolism